Alanine, aspartate and glutamate metabolism in Bacteroides fragilis CL03T12C07
Subsystem of 997879.7 (emmamglass/PATHGENN), a genome-scale metabolic model of Bacteroides fragilis CL03T12C07. It holds 20 reactions and 34 genes.
The model file names no subsystems; reactions are grouped by the subsystem or pathway that their identifiers have in BiGG, VMH, KEGG or MetaCyc, so a group may be only a fragment of its pathway.
The model names genes by KEGG entries, such as cthm:CFE_0449. These are probably homologs, not this organism's own genes.

1. 2-Oxosuccinamate amidohydrolase (rxn24177_c), EC 3.5.1.-, 3.5.1.3
   2-Oxosuccinamate + H2O <-> NH3 + Oxaloacetate  (cytosol)
   Genes: cthm:CFE_0449 or bfs:BF9343_2865 or clj:CLJU_c21390

2. 2-oxoglutarate-glutamate aminotransferase (rxn30355_c), EC 2.6.1.1
   2-Oxoglutarate + L-Aspartate <-> Oxaloacetate + L-Glutamate  (cytosol)
   Genes: bfr:BF0595 or pfm:Pyrfu_0606 or bfr:BF1588

3. Glucosamine--Fructose-6-Phosphate Aminotransferase (Isomerizing) (rxn32371_c), EC 2.6.1.16
   L-Glutamine + D-fructose-6-phosphate <-> L-Glutamate + D-Glucosamine phosphate  (cytosol)
   Genes: bfr:BF2638

4. Glutamate-Ammonia Ligase (rxn19836_c), EC 6.3.1.2
   ATP + NH3 + L-Glutamate -> ADP + Phosphate + L-Glutamine + H+  (cytosol)
   Genes: bfs:BF9343_2258 or bfr:BF1040

5. GLUN (rxn30680_c), EC 3.5.1.2, 3.5.1.38, 6.3.5.4
   H2O + L-Glutamine -> NH3 + L-Glutamate  (cytosol)
   Genes: bfr:BF4035 or bfs:BF9343_0383 or haxi:HAALTHF_04080n or bfr:BF2636 or bfr:BF2635

6. Glutamate Dehydrogenase 2 (rxn27887_c), EC 1.4.1.3, 1.4.1.4
   H2O + NADP + L-Glutamate <-> NADPH + NH3 + 2-Oxoglutarate + H+  (cytosol)
   Genes: bfr:BF3607 or bfs:BF9343_3347 or bfg:BF638R_0987 or mbj:KQ51_01037

7. GOGAT (rxn27889_c), EC 1.4.1.13
   NADP + 2 L-Glutamate <-> NADPH + 2-Oxoglutarate + L-Glutamine + H+  (cytosol)
   Genes: bfg:BF638R_0987

8. 2-Oxoglutaramate amidohydrolase (rxn31885_c), EC 3.5.1.-, 3.5.1.111, 3.5.1.3
   2-Oxoglutaramate + H2O <-> NH3 + 2-Oxoglutarate  (cytosol)
   Genes: cthm:CFE_0449 or bfs:BF9343_2865 or clj:CLJU_c21390

9. AS (rxn38046_c), EC 6.3.5.4
   H2O + ATP + L-Aspartate + L-Glutamine -> PPi + AMP + L-Glutamate + 2 H+ + L-Asparagine  (cytosol)
   Genes: bfg:BF638R_2653 or ocy:OSSY52_03150

10. GLUDC (rxn34786_c), EC 4.1.1.15
   L-Glutamate + H+ -> CO2 + GABA  (cytosol)
   Genes: bfr:BF0454

11. (S)-1-Pyrroline-5-Carboxylate:Nadp+ Oxidoreductase (rxn33563_c), EC 1.5.1.12
   2 H2O + NADP + 1-Pyrroline-5-carboxylate <-> NADPH + L-Glutamate + H+  (cytosol)
   Genes: bcac:CGC64_03250

12. 1-Pyrroline-5-Carboxylate Dehydrogenase (rxn32901_c), EC 1.5.1.12
   2 H2O + NAD + 1-Pyrroline-5-carboxylate <-> NADH + L-Glutamate + H+  (cytosol)
   Genes: bcac:CGC64_03250

13. ASNN (rxn30618_c), EC 3.5.1.1, 3.5.1.38
   H2O + L-Asparagine -> NH3 + L-Aspartate  (cytosol)
   Genes: bfr:BF4215 or bfg:BF638R_2686 or bfr:BF0607

14. L-Aspartate ammonia-lyase (rxn00347_c), EC 3.5.1.38, 4.3.1.1
   L-Aspartate <-> NH3 + Fumarate  (cytosol)
   Genes: nev:NTE_00759 or bfr:BF4213

15. 2-(Nomega-L-arginino)succinate arginine-lyase (fumarate-forming) (rxn27716_c), EC 4.3.2.1
   L-Argininosuccinate <-> L-Arginine + Fumarate  (cytosol)
   Genes: bfr:BF0512

16. L-Aspartate 4-Carboxy-Lyase (L-Alanine-Forming) (rxn00279_c), EC 4.1.1.12
   L-Aspartate + H+ -> CO2 + L-Alanine  (cytosol)
   Genes: bfs:BF9343_1378

17. L-Alanine:NAD+ oxidoreductase (deaminating) (rxn00278_c), EC 1.4.1.1
   H2O + NAD + L-Alanine <-> NADH + NH3 + Pyruvate + H+  (cytosol)
   Genes: bfr:BF1475

18. L-Aspartate:ammonia ligase (AMP-forming) (rxn00340_c), EC 6.3.1.1, 6.3.5.4
   ATP + NH3 + L-Aspartate -> L-Asparagine + PPi + AMP + 2 H+  (cytosol)
   Genes: bfr:BF3815

19. L-ASPARTATE-OXIDASE-RXN (rxn32053_c), EC 1.4.3.16, 1.4.3.2
   H2O + O2 + L-Aspartate -> NH3 + H2O2 + Oxaloacetate  (cytosol)
   Genes: bfr:BF0022

20. ARGSS (rxn27717_c), EC 6.3.4.5
   ATP + L-Aspartate + Citrulline -> PPi + AMP + 2 H+ + L-Argininosuccinate  (cytosol)
   Genes: bbl:BLBBGE_313 or bfr:BF0533

Genes: nev:NTE_00759, bfr:BF4213, bfs:BF9343_1378, bfr:BF0595, pfm:Pyrfu_0606, bfr:BF1588, bfr:BF2638, bfs:BF9343_2258, bfr:BF1040, bfr:BF3607, bfs:BF9343_3347, bfg:BF638R_0987, mbj:KQ51_01037, bfr:BF4035, bfs:BF9343_0383, haxi:HAALTHF_04080n, bfr:BF2636, bfr:BF2635, bfr:BF3815, bfr:BF1475, bfr:BF4215, bfg:BF638R_2686, bfr:BF0607, bfg:BF638R_2653, ocy:OSSY52_03150, bfr:BF0022, bfr:BF0512, cthm:CFE_0449, bfs:BF9343_2865, clj:CLJU_c21390, bbl:BLBBGE_313, bfr:BF0533, bfr:BF0454, bcac:CGC64_03250